# Lysine biosynthesis - Gordonia sp. PS3
KEGG pathway gop00300
Organism: Gordonia sp. PS3 (Prokaryotes > Bacteria > Actinomycetota > Gordonia)
Projected from a reference pathway through KEGG orthologs, so not all of it need apply to this organism.
Only part of this genome's gene assignments is listed here.
Class: Metabolism > Amino acid metabolism

## Lysine biosynthesis, succinyl-DAP pathway, aspartate => lysine (module M00016, complete in this genome)
1. L-Aspartate => 4-Phospho-L-aspartate. ATP + L-Aspartate <=> ADP + 4-Phospho-L-aspartate (R00480, EC 2.7.2.4). Catalysed by aspartate kinase: ACE11G_01400.
2. 4-Phospho-L-aspartate => L-Aspartate 4-semialdehyde. L-Aspartate 4-semialdehyde + Orthophosphate + NADP+ <=> 4-Phospho-L-aspartate + NADPH + H+ (R02291, EC 1.2.1.11). Catalysed by aspartate-semialdehyde dehydrogenase: ACE11G_01405.
3. L-Aspartate 4-semialdehyde => (2S,4S)-4-Hydroxy-2,3,4,5-tetrahydrodipicolinate. L-Aspartate 4-semialdehyde + Pyruvate <=> (2S,4S)-4-Hydroxy-2,3,4,5-tetrahydrodipicolinate + H2O (R10147, EC 4.3.3.7). Catalysed by 4-hydroxy-tetrahydrodipicolinate synthase: dapA (ACE11G_10200), dapA (ACE11G_13295).
4. (2S,4S)-4-Hydroxy-2,3,4,5-tetrahydrodipicolinate => 2,3,4,5-Tetrahydrodipicolinate. 2,3,4,5-Tetrahydrodipicolinate + NAD+ + H2O <=> (2S,4S)-4-Hydroxy-2,3,4,5-tetrahydrodipicolinate + NADH + H+ (R04198, EC 1.17.1.8). Catalysed by 4-hydroxy-tetrahydrodipicolinate reductase: dapB (ACE11G_10280). Alternatively: 2,3,4,5-Tetrahydrodipicolinate + NADP+ + H2O <=> (2S,4S)-4-Hydroxy-2,3,4,5-tetrahydrodipicolinate + NADPH + H+ (R04199, EC 1.17.1.8). Catalysed by 4-hydroxy-tetrahydrodipicolinate reductase: dapB.
5. 2,3,4,5-Tetrahydrodipicolinate => N-Succinyl-2-L-amino-6-oxoheptanedioate. Succinyl-CoA + 2,3,4,5-Tetrahydrodipicolinate + H2O <=> CoA + N-Succinyl-2-L-amino-6-oxoheptanedioate (R04365, EC 2.3.1.117). Catalysed by 2,3,4,5-tetrahydropyridine-2,6-dicarboxylate N-succinyltransferase: dapD (ACE11G_05075).
6. N-Succinyl-2-L-amino-6-oxoheptanedioate <=> N-Succinyl-LL-2,6-diaminoheptanedioate. N-Succinyl-LL-2,6-diaminoheptanedioate + 2-Oxoglutarate <=> N-Succinyl-2-L-amino-6-oxoheptanedioate + L-Glutamate (R04475, EC 2.6.1.17). Catalysed by acetylornithine/N-succinyldiaminopimelate aminotransferase: ACE11G_07690; N-succinyldiaminopimelate aminotransferase: ACE11G_14365.
7. N-Succinyl-LL-2,6-diaminoheptanedioate => LL-2,6-Diaminoheptanedioate. N-Succinyl-LL-2,6-diaminoheptanedioate + H2O <=> Succinate + LL-2,6-Diaminoheptanedioate (R02734, EC 3.5.1.18). Catalysed by succinyl-diaminopimelate desuccinylase: dapE (ACE11G_05080).
8. LL-2,6-Diaminoheptanedioate <=> meso-2,6-Diaminoheptanedioate (R02735, EC 5.1.1.7). Catalysed by diaminopimelate epimerase: dapF (ACE11G_10085).
9. meso-2,6-Diaminoheptanedioate => L-Lysine. meso-2,6-Diaminoheptanedioate <=> L-Lysine + CO2 (R00451, EC 4.1.1.20). Catalysed by diaminopimelate decarboxylase: lysA (ACE11G_11735).

## Further reactions
- meso-2,6-Diaminoheptanedioate => UDP-N-acetylmuramoyl-L-alanyl-gamma-D-glutamyl-meso-2,6-diaminopimelate. ATP + UDP-N-acetylmuramoyl-L-alanyl-D-glutamate + meso-2,6-Diaminoheptanedioate <=> ADP + Orthophosphate + UDP-N-acetylmuramoyl-L-alanyl-gamma-D-glutamyl-meso-2,6-diaminopimelate (R02788, EC 6.3.2.13). Catalysed by UDP-N-acetylmuramoyl-L-alanyl-D-glutamate--2,6-diaminopimelate ligase: ACE11G_07025.
- UDP-N-acetylmuramoyl-L-alanyl-gamma-D-glutamyl-meso-2,6-diaminopimelate => UDP-N-acetylmuramoyl-L-alanyl-D-glutamyl-6-carboxy-L-lysyl-D-alanyl-D-alanine. ATP + UDP-N-acetylmuramoyl-L-alanyl-gamma-D-glutamyl-meso-2,6-diaminopimelate + D-Alanyl-D-alanine <=> ADP + Orthophosphate + UDP-N-acetylmuramoyl-L-alanyl-D-glutamyl-6-carboxy-L-lysyl-D-alanyl-D-alanine (R04617, EC 6.3.2.10). Catalysed by UDP-N-acetylmuramoyl-tripeptide--D-alanyl-D-alanine ligase: murF (ACE11G_16345).
- L-Homoserine <=> L-Aspartate 4-semialdehyde. L-Homoserine + NAD+ <=> L-Aspartate 4-semialdehyde + NADH + H+ (R01773, EC 1.1.1.3). Catalysed by homoserine dehydrogenase: ACE11G_11730.
- L-Homoserine <=> L-Aspartate 4-semialdehyde. L-Homoserine + NADP+ <=> L-Aspartate 4-semialdehyde + NADPH + H+ (R01775, EC 1.1.1.3). Catalysed by homoserine dehydrogenase: ACE11G_11730.

## Modules complete in this genome
- Lysine biosynthesis, succinyl-DAP pathway, aspartate => lysine (M00016)
